Cardiolipin Biosynthesis CL(20:2(11Z,14Z)/16:1(9Z)/18:4(6Z,9Z,12Z,15Z)/18:0) (SMP0220893)

Organism: Homo sapiens
Category: Metabolite Pathway / Metabolic

Summary
Cardiolipin (CL) is an important component of the inner mitochondrial membrane where it constitutes about 20% of the total lipid composition. It is essential for the optimal function of numerous enzymes that are involved in mitochondrial energy metabolism (Wikipedia). Cardiolipin biosynthesis occurs mainly in the mitochondria, but there also exists an alternative synthesis route for CDP-diacylglycerol that takes place in the endoplasmic reticulum. This second route may supplement this pathway. All membrane-localized enzymes are coloured dark green in the image. First, dihydroxyacetone phosphate (or glycerone phosphate) from glycolysis is used by the cytosolic enzyme glycerol-3-phosphate dehydrogenase [NAD(+)] to synthesize sn-glycerol 3-phosphate. Second, the mitochondrial outer membrane enzyme glycerol-3-phosphate acyltransferase esterifies an acyl-group to the sn-1 position of sn-glycerol 3-phosphate to form 1-acyl-sn-glycerol 3-phosphate (lysophosphatidic acid or LPA). Third, the enzyme 1-acyl-sn-glycerol-3-phosphate acyltransferase converts LPA into phosphatidic acid (PA or 1,2-diacyl-sn-glycerol 3-phosphate) by esterifying an acyl-group to the sn-2 position of the glycerol backbone. PA is then transferred to the inner mitochondrial membrane to continue cardiolipin synthesis. Fourth, magnesium-dependent phosphatidate cytidylyltransferase catalyzes the conversion of PA into CDP-diacylglycerol. Fifth, CDP-diacylglycerol--glycerol-3-phosphate 3-phosphatidyltransferase synthesizes phosphatidylglycerophosphate (PGP). Sixth, phosphatidylglycerophosphatase and protein-tyrosine phosphatase dephosphorylates PGP to form phosphatidylglycerol (PG). Last, cardiolipin synthase catalyzes the synthesis of cardiolipin by transferring a phosphatidyl group from a second CDP-diacylglycerol to PG. It requires a divalent metal cation cofactor.

Reactions among these elements
1. Dihydroxyacetone phosphate + NADH => Glycerol 3-phosphate + NAD; catalyst: Glycerol-3-phosphate dehydrogenase [NAD(+)], cytoplasmic (GPD1)
2. Eicosadienoyl-CoA + Glycerol 3-phosphate => Coenzyme A + LysoPA(20:2(11Z,14Z)/0:0); catalyst: Glycerol-3-phosphate acyltransferase (GPAM)

Proteins
Glycerol-3-phosphate dehydrogenase [NAD(+)], cytoplasmic (GPD1, P21695); 1-Acyl-sn-glycerol-3-phosphate acyltransferase epsilon (AGPAT5, Q9NUQ2); Phosphatidate cytidylyltransferase 2 (CDS2, O95674); CDP-diacylglycerol--glycerol-3-phosphate 3-phosphatidyltransferase, mitochondrial (PGS1, Q32NB8); Phosphatidylglycerophosphatase and protein-tyrosine phosphatase 1 (PTPMT1, Q8WUK0); Cardiolipin synthase (CRLS1, Q9UJA2); Glycerol-3-phosphate acyltransferase

Genes in the diagram
GPAM

Metabolites
Coenzyme A; Cytidine monophosphate; Cytidine triphosphate; Dihydroxyacetone phosphate; Eicosadienoyl-CoA; Glycerol 3-phosphate; Hydrogen Ion; LysoPA(20:2(11Z,14Z)/0:0); NAD; NADH; PA(20:2(11Z,14Z)/16:1(9Z)); Palmitoleyl-CoA; PG(16:0/16:0); Phosphate; Pyrophosphate; Water

References
PMID 16678169, PMID 21173190, PMID 22409430, PMID 16460752, PMID 24549054, PMID 7772607, PMID 14702039, PMID 17974005